A KEGG organism pathway
Organism: Nitrosopumilus maritimus (Prokaryotes > Archaea > Nitrososphaerota > Nitrosopumilus) (part 3 of 4)
The steps and any description are KEGG's general ones. This genome's genes are matched to them by orthology.

Reaction sequence 36
5) LysW-L-ornithine <=> L-Ornithine. LysW-L-ornithine + H2O <=> L-Ornithine + alpha-Aminoadipate carrier protein LysW (R10933, EC 3.5.1.132). Catalysed by [amino group carrier protein]-lysine/ornithine hydrolase: Nmar_1296.

Reaction sequence 37 (genes listed for only part of it)
1) Chorismate <=> 3-[(1-Carboxyvinyl)oxy]benzoate. Chorismate <=> 3-[(1-Carboxyvinyl)oxy]benzoate + H2O (R10666, EC 4.2.1.151). Catalysed by chorismate dehydratase: Nmar_0524.
2) 3-[(1-Carboxyvinyl)oxy]benzoate <=> 6-Amino-6-deoxyfutalosine. S-Adenosyl-L-methionine + 3-[(1-Carboxyvinyl)oxy]benzoate + H2O <=> 6-Amino-6-deoxyfutalosine + L-Methionine + HCO3- (R10667, EC 2.5.1.120). Catalysed by aminodeoxyfutalosine synthase: Nmar_0742.
3) 6-Amino-6-deoxyfutalosine <=> Dehypoxanthine futalosine. Reaction R10668. No gene is listed for this step.
4) Dehypoxanthine futalosine <=> Cyclic dehypoxanthine futalosine. Dehypoxanthine futalosine + S-Adenosyl-L-methionine <=> Cyclic dehypoxanthine futalosine + 5'-Deoxyadenosine + L-Methionine (R08588, EC 1.21.98.1). Catalysed by cyclic dehypoxanthinyl futalosine synthase: Nmar_0554.
5) Cyclic dehypoxanthine futalosine <=> 1,4-Dihydroxy-6-naphthoate. Cyclic dehypoxanthine futalosine <=> 1,4-Dihydroxy-6-naphthoate + Glycerone (R08589, EC 4.1.99.29). Catalysed by 5,8-dihydroxy-2-naphthoate synthase: Nmar_0746.

Reaction sequence 38 (genes listed for only part of it)
1) L-Methionine <=> S-Adenosyl-L-methionine. Orthophosphate + Diphosphate + S-Adenosyl-L-methionine <=> ATP + L-Methionine + H2O (R00177, EC 2.5.1.6). Catalysed by S-adenosylmethionine synthetase: Nmar_0085.
2) S-Adenosyl-L-methionine <=> S-Adenosyl-L-homocysteine. S-Adenosyl-L-methionine + DNA cytosine <=> S-Adenosyl-L-homocysteine + 5-Methylcytosine in DNA (R04858, EC 2.1.1.37). Catalysed by DNA (cytosine-5)-methyltransferase 1: Nmar_1473.
3) S-Adenosyl-L-homocysteine <=> L-Homocysteine. S-Adenosyl-L-homocysteine + H2O <=> Adenosine + L-Homocysteine (R00192, EC 3.13.2.1). Catalysed by adenosylhomocysteinase: Nmar_0964.
4) L-Serine + L-Homocysteine <=> L-Cystathionine. Reaction R01290. No gene is listed for this step.

Reaction sequence 39 (genes listed for only part of it)
1) Tetrahydrofolate <=> 5,10-Methylenetetrahydrofolate. 5,10-Methylenetetrahydrofolate + Glycine + H2O <=> Tetrahydrofolate + L-Serine (R00945, EC 2.1.2.1). Catalysed by glycine hydroxymethyltransferase: Nmar_1793.
2) 5,10-Methylenetetrahydrofolate <=> 5,10-Methenyltetrahydrofolate. 5,10-Methylenetetrahydrofolate + NADP+ <=> 5,10-Methenyltetrahydrofolate + NADPH (R01220, EC 1.5.1.5). Catalysed by methylenetetrahydrofolate dehydrogenase (NADP+) / methenyltetrahydrofolate cyclohydrolase: Nmar_1117.
3) 5,10-Methenyltetrahydrofolate <=> 10-Formyltetrahydrofolate. 5,10-Methenyltetrahydrofolate + H2O <=> 10-Formyltetrahydrofolate + H+ (R01655, EC 3.5.4.9). Catalysed by methylenetetrahydrofolate dehydrogenase (NADP+) / methenyltetrahydrofolate cyclohydrolase: Nmar_1117.
4) 10-Formyltetrahydrofolate <=> Tetrahydrofolate. Reaction R00943. No gene is listed for this step.

Reaction sequence 40 (genes listed for only part of it)
1) Pimeloyl-[acyl-carrier protein] <=> 8-Amino-7-oxononanoate. Reaction R10124. No gene is listed for this step.
2) New starting compound: Pimeloyl-CoA <=> 8-Amino-7-oxononanoate. Reaction R03210. No gene is listed for this step.
3) 8-Amino-7-oxononanoate <=> 7,8-Diaminononanoate. S-Adenosyl-L-methionine + 8-Amino-7-oxononanoate <=> S-Adenosyl-4-methylthio-2-oxobutanoate + 7,8-Diaminononanoate (R03231, EC 2.6.1.62). Catalysed by adenosylmethionine---8-amino-7-oxononanoate aminotransferase: Nmar_0822.
4) 7,8-Diaminononanoate <=> Dethiobiotin. ATP + 7,8-Diaminononanoate + CO2 <=> ADP + Orthophosphate + Dethiobiotin (R03182, EC 6.3.3.3). Catalysed by dethiobiotin synthetase: Nmar_0823.
5) Dethiobiotin <=> Biotin. Dethiobiotin + Sulfur donor + 2 S-Adenosyl-L-methionine + 2 e- + 2 H+ <=> Biotin + 2 L-Methionine + 2 5'-Deoxyadenosine (R01078, EC 2.8.1.6). Catalysed by biotin synthase: Nmar_0821.

Reaction sequence 41
1) Propanoyl-CoA <=> (S)-Methylmalonyl-CoA. ATP + Propanoyl-CoA + HCO3- <=> ADP + Orthophosphate + (S)-Methylmalonyl-CoA (R01859, EC 6.4.1.3). Catalysed by acetyl-CoA/propionyl-CoA carboxylase: Nmar_0273; acetyl-CoA/propionyl-CoA carboxylase: Nmar_0272; biotin carboxyl carrier protein: Nmar_0274.
2) (S)-Methylmalonyl-CoA <=> (R)-Methylmalonyl-CoA. (R)-Methylmalonyl-CoA <=> (S)-Methylmalonyl-CoA (R02765, EC 5.1.99.1). Catalysed by methylmalonyl-CoA/ethylmalonyl-CoA epimerase: Nmar_0953.
3) (R)-Methylmalonyl-CoA <=> Succinyl-CoA (R00833, EC 5.4.99.2). Catalysed by methylmalonyl-CoA mutase, N-terminal domain: Nmar_0954; methylmalonyl-CoA mutase, C-terminal domain: Nmar_0958.

Reaction sequence 42 (genes listed for only part of it)
1) Pyruvate <=> (R)-2-Methylmalate. Reaction R07399. No gene is listed for this step.
2) (R)-2-Methylmalate <=> 2-Methylmaleate. (R)-2-Methylmalate <=> 2-Methylmaleate + H2O (R03896, EC 4.2.1.35). Catalysed by 3-isopropylmalate/(R)-2-methylmalate dehydratase large subunit: Nmar_0420, Nmar_0422; 3-isopropylmalate/(R)-2-methylmalate dehydratase small subunit: Nmar_0421, Nmar_0423.
3) 2-Methylmaleate <=> D-erythro-3-Methylmalate. 2-Methylmaleate + H2O <=> D-erythro-3-Methylmalate (R03898, EC 4.2.1.35). Catalysed by 3-isopropylmalate/(R)-2-methylmalate dehydratase large subunit: Nmar_0420, Nmar_0422; 3-isopropylmalate/(R)-2-methylmalate dehydratase small subunit: Nmar_0421, Nmar_0423.
4) D-erythro-3-Methylmalate <=> 2-Oxobutanoate. 2-Oxobutanoate + CO2 + NADH + H+ <=> D-erythro-3-Methylmalate + NAD+ (R00994, EC 1.1.1.85). Catalysed by 3-isopropylmalate dehydrogenase: Nmar_1069.

Reaction sequence 43 (genes listed for only part of it)
1) D-Glucose 1-phosphate <=> dTDP-glucose. dTTP + D-Glucose 1-phosphate <=> Diphosphate + dTDP-glucose (R02328, EC 2.7.7.24). Catalysed by glucose-1-phosphate thymidylyltransferase: Nmar_0124.
2) dTDP-glucose <=> dTDP-4-oxo-6-deoxy-D-glucose. dTDP-glucose <=> dTDP-4-oxo-6-deoxy-D-glucose + H2O (R06513, EC 4.2.1.46). Catalysed by dTDP-glucose 4,6-dehydratase: Nmar_0125.
3) dTDP-4-oxo-6-deoxy-D-glucose <=> dTDP-4-dehydro-beta-L-rhamnose (R06514, EC 5.1.3.13). Catalysed by dTDP-4-dehydrorhamnose 3,5-epimerase: Nmar_0145.
4) dTDP-4-dehydro-beta-L-rhamnose <=> dTDP-L-rhamnose. Reaction R02777. No gene is listed for this step.

Reaction sequence 44 (genes listed for only part of it)
1) 5-(2-Hydroxyethyl)-4-methylthiazole <=> 4-Methyl-5-(2-phosphooxyethyl)thiazole. Reaction R04448. No gene is listed for this step.
2) New starting compound: 4-Amino-5-hydroxymethyl-2-methylpyrimidine <=> 4-Amino-2-methyl-5-(phosphooxymethyl)pyrimidine. ATP + 4-Amino-5-hydroxymethyl-2-methylpyrimidine <=> ADP + 4-Amino-2-methyl-5-(phosphooxymethyl)pyrimidine (R03471, EC 2.7.1.49). Catalysed by hydroxymethylpyrimidine kinase / phosphomethylpyrimidine kinase / thiamine-phosphate diphosphorylase: Nmar_0542.
3) 4-Amino-2-methyl-5-(phosphooxymethyl)pyrimidine <=> 4-Amino-5-hydroxymethyl-2-methylpyrimidine diphosphate. Reaction R04509 (Nmar_0542), as in step 4 of reaction sequence 10.
4) 4-Amino-5-hydroxymethyl-2-methylpyrimidine diphosphate + 4-Methyl-5-(2-phosphooxyethyl)thiazole <=> Thiamin monophosphate. 4-Amino-5-hydroxymethyl-2-methylpyrimidine diphosphate + 4-Methyl-5-(2-phosphooxyethyl)thiazole <=> Diphosphate + Thiamin monophosphate (R03223, EC 2.5.1.3). Catalysed by hydroxymethylpyrimidine kinase / phosphomethylpyrimidine kinase / thiamine-phosphate diphosphorylase: Nmar_0542.

Reaction sequence 45 (genes listed for only part of it)
1) 3-Phospho-D-glycerate <=> 3-Phosphonooxypyruvate. 3-Phospho-D-glycerate + NAD+ <=> 3-Phosphonooxypyruvate + NADH + H+ (R01513, EC 1.1.1.95). Catalysed by D-3-phosphoglycerate dehydrogenase / 2-oxoglutarate reductase: Nmar_1258.
2) 3-Phosphonooxypyruvate <=> O-Phospho-L-serine. Reaction R04173. No gene is listed for this step.
3) O-Phospho-L-serine <=> L-Serine. O-Phospho-L-serine + H2O <=> L-Serine + Orthophosphate (R00582, EC 3.1.3.3). Catalysed by phosphoserine phosphatase: Nmar_0666.

Reaction sequence 46 (genes listed for only part of it)
1) L-Arginine <=> Agmatine. L-Arginine <=> Agmatine + CO2 (R00566, EC 4.1.1.19). Catalysed by arginine decarboxylase: Nmar_1180.
2) Agmatine <=> Putrescine. Agmatine + H2O <=> Putrescine + Urea (R01157, EC 3.5.3.11). Catalysed by agmatinase: Nmar_0925.
3) New starting compound: S-Adenosyl-L-methionine <=> S-Adenosylmethioninamine. Reaction R00178. No gene is listed for this step.
4) S-Adenosylmethioninamine + Putrescine <=> Spermidine. Reaction R01920. No gene is listed for this step.

Reaction sequence 47 (genes listed for only part of it)
1) D-Galactose <=> alpha-D-Galactose. Reaction R10619. No gene is listed for this step.
2) alpha-D-Galactose <=> alpha-D-Galactose 1-phosphate. Reaction R01092. No gene is listed for this step.
3) alpha-D-Galactose 1-phosphate + UDP-glucose <=> UDP-alpha-D-galactose + D-Glucose 1-phosphate. UDP-glucose + alpha-D-Galactose 1-phosphate <=> D-Glucose 1-phosphate + UDP-alpha-D-galactose (R00955, EC 2.7.7.12). Catalysed by UDPglucose--hexose-1-phosphate uridylyltransferase: Nmar_0538.
4) UDP-alpha-D-galactose <=> UDP-glucose. UDP-glucose <=> UDP-alpha-D-galactose (R00291, EC 5.1.3.2). Catalysed by UDP-glucose 4-epimerase: Nmar_0121, Nmar_0122, Nmar_0168.

Reaction sequence 48 (genes listed for only part of it)
1) D-Fructose 6-phosphate <=> D-Glucosamine 6-phosphate. L-Glutamine + D-Fructose 6-phosphate <=> L-Glutamate + D-Glucosamine 6-phosphate (R00768, EC 2.6.1.16). Catalysed by glutamine---fructose-6-phosphate transaminase (isomerizing): Nmar_0323.
2) D-Glucosamine 6-phosphate <=> N-Acetyl-D-glucosamine 6-phosphate. Acetyl-CoA + D-Glucosamine 6-phosphate <=> CoA + N-Acetyl-D-glucosamine 6-phosphate (R02058, EC 2.3.1.4). Catalysed by glucosamine-phosphate N-acetyltransferase: Nmar_0540.
3) N-Acetyl-D-glucosamine 6-phosphate <=> N-Acetyl-alpha-D-glucosamine 1-phosphate. Reaction R08193. No gene is listed for this step.
4) N-Acetyl-alpha-D-glucosamine 1-phosphate <=> UDP-N-acetyl-alpha-D-glucosamine. Reaction R00416. No gene is listed for this step.

Further reactions
  Acetoacetyl-[acp] <=> (3R)-3-Hydroxybutanoyl-[acyl-carrier protein]. (3R)-3-Hydroxybutanoyl-[acyl-carrier protein] + NADP+ <=> Acetoacetyl-[acp] + NADPH + H+ (R04533, EC 1.1.1.100). Catalysed by 3-oxoacyl-[acyl-carrier protein] reductase: Nmar_0173.
  3-Oxohexanoyl-[acp] <=> (3R)-3-Hydroxyhexanoyl-[acyl-carrier protein]. (3R)-3-Hydroxyhexanoyl-[acyl-carrier protein] + NADP+ <=> 3-Oxohexanoyl-[acp] + NADPH + H+ (R04953, EC 1.1.1.100). Catalysed by 3-oxoacyl-[acyl-carrier protein] reductase: Nmar_0173.
  3-Oxooctanoyl-[acp] <=> (3R)-3-Hydroxyoctanoyl-[acyl-carrier protein]. (3R)-3-Hydroxyoctanoyl-[acyl-carrier protein] + NADP+ <=> 3-Oxooctanoyl-[acp] + NADPH + H+ (R04536, EC 1.1.1.100). Catalysed by 3-oxoacyl-[acyl-carrier protein] reductase: Nmar_0173.
  3-Oxodecanoyl-[acp] <=> (3R)-3-Hydroxydecanoyl-[acyl-carrier protein]. (3R)-3-Hydroxydecanoyl-[acyl-carrier protein] + NADP+ <=> 3-Oxodecanoyl-[acp] + NADPH (R04534, EC 1.1.1.100). Catalysed by 3-oxoacyl-[acyl-carrier protein] reductase: Nmar_0173.
  3-Oxododecanoyl-[acp] <=> (3R)-3-Hydroxydodecanoyl-[acyl-carrier protein]. (3R)-3-Hydroxydodecanoyl-[acyl-carrier protein] + NADP+ <=> 3-Oxododecanoyl-[acp] + NADPH + H+ (R04964, EC 1.1.1.100). Catalysed by 3-oxoacyl-[acyl-carrier protein] reductase: Nmar_0173.
  3-Oxotetradecanoyl-[acp] <=> (3R)-3-Hydroxytetradecanoyl-[acyl-carrier protein]. (3R)-3-Hydroxytetradecanoyl-[acyl-carrier protein] + NADP+ <=> 3-Oxotetradecanoyl-[acp] + NADPH + H+ (R04566, EC 1.1.1.100). Catalysed by 3-oxoacyl-[acyl-carrier protein] reductase: Nmar_0173.
  3-Oxohexadecanoyl-[acp] <=> (3R)-3-Hydroxypalmitoyl-[acyl-carrier protein]. (3R)-3-Hydroxypalmitoyl-[acyl-carrier protein] + NADP+ <=> 3-Oxohexadecanoyl-[acp] + NADPH + H+ (R04543, EC 1.1.1.100). Catalysed by 3-oxoacyl-[acyl-carrier protein] reductase: Nmar_0173.
  3-Oxohexanoyl-CoA <=> Butanoyl-CoA + Acetyl-CoA. Acetyl-CoA + Butanoyl-CoA <=> CoA + 3-Oxohexanoyl-CoA (R01177, EC 2.3.1.9). Catalysed by acetyl-CoA C-acetyltransferase: Nmar_0841, Nmar_1631.
  Crotonoyl-CoA <=> (S)-3-Hydroxybutanoyl-CoA. (S)-3-Hydroxybutanoyl-CoA <=> Crotonoyl-CoA + H2O (R03026, EC 4.2.1.17). Catalysed by enoyl-CoA hydratase / 3-hydroxyacyl-CoA dehydrogenase: Nmar_1028.
  (S)-3-Hydroxybutanoyl-CoA <=> Acetoacetyl-CoA. (S)-3-Hydroxybutanoyl-CoA + NAD+ <=> Acetoacetyl-CoA + NADH + H+ (R01975, EC 1.1.1.35). Catalysed by enoyl-CoA hydratase / 3-hydroxyacyl-CoA dehydrogenase: Nmar_1028.
  Acetyl-CoA <=> Malonyl-CoA. ATP + Acetyl-CoA + HCO3- <=> ADP + Orthophosphate + Malonyl-CoA (R00742, EC 6.4.1.2). Catalysed by acetyl-CoA/propionyl-CoA carboxylase: Nmar_0273; acetyl-CoA/propionyl-CoA carboxylase: Nmar_0272; biotin carboxyl carrier protein: Nmar_0274.
  3-Oxopropanoate <=> 3-Hydroxypropanoate. 3-Hydroxypropanoate + NADP+ <=> 3-Oxopropanoate + NADPH + H+ (R09289, EC 1.1.1.-). Catalysed by malonic semialdehyde reductase: Nmar_0161, Nmar_1110.
  3-Hydroxypropionyl-CoA <=> Propenoyl-CoA. 3-Hydroxypropionyl-CoA <=> Propenoyl-CoA + H2O (R03045, EC 4.2.1.116). Catalysed by 3-hydroxypropionyl-coenzyme A dehydratase: Nmar_1308.
  4-Hydroxybutyryl-CoA <=> Crotonoyl-CoA. 4-Hydroxybutyryl-CoA <=> Crotonoyl-CoA + H2O (R10782, EC 4.2.1.120). Catalysed by 4-hydroxybutyryl-CoA dehydratase / vinylacetyl-CoA-Delta-isomerase: Nmar_0207.
  2-Hydroxymuconate <=> gamma-Oxalocrotonate (R03966, EC 5.3.2.6). Catalysed by 4-oxalocrotonate tautomerase: Nmar_1634.
  4-Hydroxy-2-oxopentanoate <=> Pyruvate + Acetaldehyde. Acetaldehyde + Pyruvate <=> 4-Hydroxy-2-oxopentanoate (R00750, EC 4.1.3.39). Catalysed by 4-hydroxy 2-oxovalerate aldolase: Nmar_0140.
  2-Hydroxy-5-methyl-cis,cis-muconate <=> 2-Oxo-5-methyl-cis-muconate (R05389, EC 5.3.2.6). Catalysed by 4-oxalocrotonate tautomerase: Nmar_1634.
  Dolichyl phosphate <=> N-Acetyl-D-glucosaminyldiphosphodolichol. UDP-N-acetyl-alpha-D-glucosamine + Dolichyl phosphate <=> UMP + N-Acetyl-D-glucosaminyldiphosphodolichol (R05969, EC 2.7.8.15). Catalysed by UDP-N-acetylglucosamine--dolichyl-phosphate N-acetylglucosaminephosphotransferase: Nmar_0244.
  (2S)-Ethylmalonyl-CoA <=> (2R)-Ethylmalonyl-CoA (R09979, EC 5.1.99.1). Catalysed by methylmalonyl-CoA/ethylmalonyl-CoA epimerase: Nmar_0953.
  6-(Hydroxymethyl)-7,8-dihydropterin <=> 6-Hydroxymethyl-7,8-dihydropterin diphosphate. ATP + 6-(Hydroxymethyl)-7,8-dihydropterin <=> AMP + 6-Hydroxymethyl-7,8-dihydropterin diphosphate (R03503, EC 2.7.6.3). Catalysed by 2-amino-4-hydroxy-6-hydroxymethyldihydropteridine diphosphokinase: Nmar_1571.
  6-(Hydroxymethyl)-7,8-dihydropterin <=> Dihydropteroate. 6-(Hydroxymethyl)-7,8-dihydropterin + 4-Aminobenzoate <=> Dihydropteroate + H2O (R03066, EC 2.5.1.15). Catalysed by dihydropteroate synthase: Nmar_1570.
  6-Hydroxymethyl-7,8-dihydropterin diphosphate <=> Dihydropteroate. 6-Hydroxymethyl-7,8-dihydropterin diphosphate + 4-Aminobenzoate <=> Diphosphate + Dihydropteroate (R03067, EC 2.5.1.15). Catalysed by dihydropteroate synthase: Nmar_1570.
  5'-Methylthioadenosine <=> S-Methyl-5-thio-D-ribose 1-phosphate. 5'-Methylthioadenosine + Orthophosphate <=> Adenine + S-Methyl-5-thio-D-ribose 1-phosphate (R01402, EC 2.4.2.28). Catalysed by 5'-methylthioadenosine phosphorylase: Nmar_1401.
  S-Methyl-5-thio-D-ribose 1-phosphate <=> S-Methyl-5-thio-D-ribulose 1-phosphate (R04420, EC 5.3.1.23). Catalysed by methylthioribose-1-phosphate isomerase: Nmar_0169.
  5-Oxopentanoate <=> Glutarate. 5-Oxopentanoate + NAD+ + H2O <=> Glutarate + NADH + H+ (R02401, EC 1.2.1.20). Catalysed by succinate-semialdehyde dehydrogenase / glutarate-semialdehyde dehydrogenase: Nmar_1608.
  (S)-2-Hydroxyglutarate <=> 2-Oxoglutarate. (S)-2-Hydroxyglutarate + Quinone <=> 2-Oxoglutarate + Hydroquinone (R12217, EC 1.1.5.13). Catalysed by (S)-2-hydroxyglutarate dehydrogenase: Nmar_0409.
  Hydroxypyruvate <=> D-Glycerate. D-Glycerate + NAD+ <=> Hydroxypyruvate + NADH + H+ (R01388, EC 1.1.1.26). Catalysed by glyoxylate reductase: Nmar_0412.
  D-Glycerate <=> 2-Phospho-D-glycerate. D-Glycerate + ATP <=> 2-Phospho-D-glycerate + ADP (R08572, EC 2.7.1.165). Catalysed by glycerate 2-kinase: Nmar_1111.
  L-Glutamate <=> L-Glutamyl-tRNA(Glu). tRNA(Glu) + L-Glutamate + ATP <=> L-Glutamyl-tRNA(Glu) + Diphosphate + AMP (R05578, EC 6.1.1.17). Catalysed by glutamyl-tRNA synthetase: Nmar_0311.
  2-Phosphoglycolate <=> Glycolate. 2-Phosphoglycolate + H2O <=> Glycolate + Orthophosphate (R01334, EC 3.1.3.18). Catalysed by phosphoglycolate phosphatase: Nmar_0685.
  Glyoxylate + L-Glutamate <=> 2-Oxoglutarate + Glycine. Glycine + 2-Oxoglutarate <=> Glyoxylate + L-Glutamate (R00372, EC 2.6.1.-). Catalysed by glyoxylate aminotransferase: Nmar_0177.
  Glyoxylate <=> Glycine. L-Alanine + Glyoxylate <=> Pyruvate + Glycine (R00369, EC 2.6.1.-). Catalysed by glyoxylate aminotransferase: Nmar_0177.
  3-Ketoglutaryl-[acp] methyl ester <=> 3-Hydroxyglutaryl-[acp] methyl ester. 3-Ketoglutaryl-[acp] methyl ester + NADPH + H+ <=> 3-Hydroxyglutaryl-[acp] methyl ester + NADP+ (R10116, EC 1.1.1.100). Catalysed by 3-oxoacyl-[acyl-carrier protein] reductase: Nmar_0173.
  3-Ketopimeloyl-[acp] methyl ester <=> 3-Hydroxypimeloyl-[acp] methyl ester. 3-Ketopimeloyl-[acp] methyl ester + NADPH + H+ <=> 3-Hydroxypimeloyl-[acp] methyl ester + NADP+ (R10120, EC 1.1.1.100). Catalysed by 3-oxoacyl-[acyl-carrier protein] reductase: Nmar_0173.
  1,4-Dihydroxy-2-naphthoate + all-trans-Polyprenyl diphosphate <=> Demethylmenaquinol. all-trans-Polyprenyl diphosphate + 1,4-Dihydroxy-2-naphthoate <=> Demethylmenaquinol + Diphosphate + CO2 (R10757, EC 2.5.1.74). Catalysed by 1,4-dihydroxy-2-naphthoate polyprenyltransferase: Nmar_0938.
  Demethylmenaquinol <=> Menaquinol. Demethylmenaquinol + S-Adenosyl-L-methionine <=> Menaquinol + S-Adenosyl-L-homocysteine (R09736, EC 2.1.1.163). Catalysed by demethylmenaquinone methyltransferase / 2-methoxy-6-polyprenyl-1,4-benzoquinol methylase: Nmar_1315.
  4-Hydroxy-3-polyprenylbenzoate <=> 2-Polyprenylphenol. 2-Polyprenylphenol + CO2 <=> 4-Hydroxy-3-polyprenylbenzoate (R04985, EC 4.1.1.98). Catalysed by 4-hydroxy-3-polyprenylbenzoate decarboxylase: Nmar_0555; flavin prenyltransferase: Nmar_0771.
  2-Methoxy-6-all-trans-polyprenyl-1,4-benzoquinol <=> 5-Methoxy-2-methyl-3-(all-trans-polyprenyl)benzene-1,4-diol. S-Adenosyl-L-methionine + 2-Methoxy-6-all-trans-polyprenyl-1,4-benzoquinol <=> S-Adenosyl-L-homocysteine + 5-Methoxy-2-methyl-3-(all-trans-polyprenyl)benzene-1,4-diol (R09737, EC 2.1.1.201). Catalysed by demethylmenaquinone methyltransferase / 2-methoxy-6-polyprenyl-1,4-benzoquinol methylase: Nmar_1315.
  Xylitol <=> D-Xylulose. Xylitol + NAD+ <=> D-Xylulose + NADH + H+ (R01896, EC 1.1.1.14). Catalysed by L-iditol 2-dehydrogenase: Nmar_1079.
  L-Homocysteine <=> L-Methionine. 5-Methyltetrahydrofolate + L-Homocysteine <=> Tetrahydrofolate + L-Methionine (R00946, EC 2.1.1.13). Catalysed by 5-methyltetrahydrofolate--homocysteine methyltransferase: Nmar_1267, Nmar_1268.
  trans-Cinnamate <=> cis-3-(3-Carboxyethenyl)-3,5-cyclohexadiene-1,2-diol. trans-Cinnamate + Oxygen + NADH + H+ <=> cis-3-(3-Carboxyethenyl)-3,5-cyclohexadiene-1,2-diol + NAD+ (R06783, EC 1.14.12.19). Catalysed by 3-phenylpropionate/trans-cinnamate dioxygenase ferredoxin component: Nmar_0308.
  Oxaloacetate + Propanoyl-CoA <=> 2-Methylcitrate. 2-Methylcitrate + CoA <=> Propanoyl-CoA + Oxaloacetate + H2O (R00931, EC 2.3.3.5). Catalysed by 2-methylcitrate synthase: Nmar_1099.
  (Z)-But-2-ene-1,2,3-tricarboxylate <=> (2S,3R)-3-Hydroxybutane-1,2,3-tricarboxylate. (2S,3R)-3-Hydroxybutane-1,2,3-tricarboxylate <=> (Z)-But-2-ene-1,2,3-tricarboxylate + H2O (R04425, EC 4.2.1.99). Catalysed by aconitate hydratase A / 2-methylisocitrate dehydratase: Nmar_1482.
  L-Leucine <=> 4-Methyl-2-oxopentanoate. L-Leucine + 2-Oxoglutarate <=> 4-Methyl-2-oxopentanoate + L-Glutamate (R01090, EC 2.6.1.42). Catalysed by branched-chain amino acid aminotransferase: Nmar_0192, Nmar_0248.
  Oxaloacetate <=> L-Aspartate. L-Aspartate + 2-Oxoglutarate <=> Oxaloacetate + L-Glutamate (R00355, EC 2.6.1.1). Catalysed by aspartate aminotransferase: Nmar_0546, Nmar_0865.
  5-Methyl-5,6,7,8-tetrahydromethanopterin + Coenzyme M => 2-(Methylthio)ethanesulfonate. 5-Methyl-5,6,7,8-tetrahydromethanopterin + Coenzyme M + 2 Sodium cation(side 1) <=> 5,6,7,8-Tetrahydromethanopterin + 2-(Methylthio)ethanesulfonate + 2 Sodium cation(side 2) (R04347, EC 7.2.1.4). Catalysed by tetrahydromethanopterin S-methyltransferase subunit A: Nmar_1747.
  Indoleglycerol phosphate <=> Indole. Indoleglycerol phosphate <=> Indole + D-Glyceraldehyde 3-phosphate (R02340, EC 4.2.1.20). Catalysed by tryptophan synthase alpha chain: Nmar_0916; tryptophan synthase beta chain: Nmar_0915.
  Ammonia <=> Hydroxylamine. Ammonia + Oxygen + Ubiquinol <=> Hydroxylamine + H2O + Ubiquinone (R00148, EC 1.14.99.39). Catalysed by methane/ammonia monooxygenase subunit B: Nmar_1503; methane/ammonia monooxygenase subunit C: Nmar_1502; ammonia monooxygenase subunit A: Nmar_1500.
  Nitrite <=> Nitric oxide. Nitric oxide + H2O + Ferricytochrome c <=> Nitrite + Ferrocytochrome c + H+ (R00783, EC 1.7.2.1). Catalysed by nitrite reductase (NO-forming): Nmar_1259, Nmar_1667.
  Nitrite <=> Nitric oxide. Nitric oxide + H2O + Oxidized azurin <=> Nitrite + Reduced azurin + H+ (R00785, EC 1.7.2.1). Catalysed by nitrite reductase (NO-forming): Nmar_1259, Nmar_1667.
  Acetate <=> Acetyl-CoA. ATP + Acetate + CoA <=> AMP + Diphosphate + Acetyl-CoA (R00235, EC 6.2.1.1). Catalysed by acetyl-CoA synthetase: Nmar_0701, Nmar_0866.
  Phosphoenolpyruvate <=> 3-Phosphonopyruvate (R00661, EC 5.4.2.9). Catalysed by phosphoenolpyruvate phosphomutase: Nmar_0160.
  UDP-N-acetyl-alpha-D-glucosamine <=> UDP-2-acetamido-2,6-dideoxy-beta-L-arabino-hexos-4-ulose. UDP-N-acetyl-alpha-D-glucosamine <=> UDP-2-acetamido-2,6-dideoxy-beta-L-arabino-hexos-4-ulose + H2O (R09697, EC 4.2.1.115). Catalysed by UDP-N-acetylglucosamine 4,6-dehydratase: Nmar_0146.
  5,6-Dihydrouracil <=> 3-Ureidopropionate. 5,6-Dihydrouracil + H2O <=> 3-Ureidopropionate (R02269, EC 3.5.2.2). Catalysed by dihydropyrimidinase: Nmar_0214.
  (R)-5,6-Dihydrothymine <=> (R)-3-Ureidoisobutyrate. (R)-5,6-Dihydrothymine + H2O <=> (R)-3-Ureidoisobutyrate (R03055, EC 3.5.2.2). Catalysed by dihydropyrimidinase: Nmar_0214.
  L-Threonine <=> 2-Oxobutanoate. L-Threonine <=> 2-Oxobutanoate + Ammonia (R00996, EC 4.3.1.19). Catalysed by threonine dehydratase: Nmar_0848.
  7,8-Dihydroneopterin 3'-triphosphate <=> 6-Pyruvoyltetrahydropterin. 7,8-Dihydroneopterin 3'-triphosphate <=> 6-Pyruvoyltetrahydropterin + Triphosphate (R04286, EC 4.2.3.12). Catalysed by 6-pyruvoyltetrahydropterin/6-carboxytetrahydropterin synthase: Nmar_1469.
  dTMP <=> dTDP. ATP + dTMP <=> ADP + dTDP (R02094, EC 2.7.4.9). Catalysed by dTMP kinase: Nmar_1707.
  dTDP <=> dTTP. ATP + dTDP <=> ADP + dTTP (R02093, EC 2.7.4.6). Catalysed by nucleoside-diphosphate kinase: Nmar_0228.
  Ammonia <=> L-Glutamine. ATP + L-Glutamate + Ammonia <=> ADP + Orthophosphate + L-Glutamine (R00253, EC 6.3.1.2). Catalysed by glutamine synthetase: Nmar_1771, Nmar_1790.
  (2R)-3-Sulfolactate <=> 3-Sulfopyruvate. (2R)-3-Sulfolactate + NAD+ <=> 3-Sulfopyruvate + NADH + H+ (R07136, EC 1.1.1.37). Catalysed by malate dehydrogenase: Nmar_0338, Nmar_0676.
  L-Tyrosine <=> 3-(4-Hydroxyphenyl)pyruvate. L-Tyrosine + 2-Oxoglutarate <=> 3-(4-Hydroxyphenyl)pyruvate + L-Glutamate (R00734, EC 2.6.1.1, 2.6.1.9). Catalysed by aspartate aminotransferase: Nmar_0546, Nmar_0865; histidinol-phosphate aminotransferase: Nmar_1557.
  L-Serine <=> Pyruvate. L-Serine <=> Pyruvate + Ammonia (R00220, EC 4.3.1.19). Catalysed by threonine dehydratase: Nmar_0848.
  8-Amino-7-(carboxyamino)nonanoate <=> Dethiobiotin. 8-Amino-7-(carboxyamino)nonanoate + ATP <=> Dethiobiotin + ADP + Orthophosphate (R12934, EC 6.3.3.3). Catalysed by dethiobiotin synthetase: Nmar_0823.
  L-Histidine <=> Hercynine. L-Histidine + 3 S-Adenosyl-L-methionine + H+ <=> Hercynine + 3 S-Adenosyl-L-homocysteine (R01169, EC 2.1.1.44). Catalysed by L-histidine Nalpha-methyltransferase: Nmar_0653.
  GDP-mannose <=> GDP-4-dehydro-6-deoxy-D-mannose. GDP-mannose <=> GDP-4-dehydro-6-deoxy-D-mannose + H2O (R00888, EC 4.2.1.47). Catalysed by GDPmannose 4,6-dehydratase: Nmar_0150.
  1D-myo-Inositol 3-phosphate <=> myo-Inositol. 1D-myo-Inositol 3-phosphate + H2O <=> myo-Inositol + Orthophosphate (R01187, EC 3.1.3.25). Catalysed by myo-inositol-1(or 4)-monophosphatase: Nmar_0268.
  Prephenate <=> Phenylpyruvate. Prephenate <=> Phenylpyruvate + H2O + CO2 (R01373, EC 4.2.1.51). Catalysed by prephenate dehydratase: Nmar_1567.
  Phenylpyruvate <=> L-Phenylalanine. L-Phenylalanine + 2-Oxoglutarate <=> Phenylpyruvate + L-Glutamate (R00694, EC 2.6.1.1, 2.6.1.9). Catalysed by aspartate aminotransferase: Nmar_0546, Nmar_0865; histidinol-phosphate aminotransferase: Nmar_1557.
  Prephenate <=> 3-(4-Hydroxyphenyl)pyruvate. Prephenate + NAD+ <=> 3-(4-Hydroxyphenyl)pyruvate + CO2 + NADH + H+ (R01728, EC 1.3.1.12). Catalysed by prephenate dehydrogenase: Nmar_0545.
  Succinate semialdehyde <=> Succinate. Succinate semialdehyde + NAD+ + H2O <=> Succinate + NADH + H+ (R00713, EC 1.2.1.16). Catalysed by succinate-semialdehyde dehydrogenase / glutarate-semialdehyde dehydrogenase: Nmar_1608.
  Succinate semialdehyde <=> Succinate. Succinate semialdehyde + NADP+ + H2O <=> Succinate + NADPH + H+ (R00714, EC 1.2.1.16, 1.2.1.79). Catalysed by succinate-semialdehyde dehydrogenase / glutarate-semialdehyde dehydrogenase: Nmar_1608.
  alpha-D-Glucose 6-phosphate <=> D-Glucose 1-phosphate. D-Glucose 1-phosphate <=> alpha-D-Glucose 6-phosphate (R00959, EC 5.4.2.2). Catalysed by phosphomannomutase / phosphoglucomutase: Nmar_0224.
  Siroheme <=> 12,18-Didecarboxysiroheme. Siroheme <=> 12,18-Didecarboxysiroheme + 2 CO2 (R12000, EC 4.1.1.111). Catalysed by siroheme decarboxylase: Nmar_0512.
  L-Arogenate <=> L-Phenylalanine. L-Arogenate <=> L-Phenylalanine + H2O + CO2 (R00691, EC 4.2.1.51). Catalysed by prephenate dehydratase: Nmar_1567.
  O-Acetyl-L-serine + Hydrogen sulfide <=> L-Cysteine. O-Acetyl-L-serine + Hydrogen sulfide <=> L-Cysteine + Acetate (R00897, EC 2.5.1.47). Catalysed by cysteine synthase: Nmar_1517.
  Methane <=> Methanol. Methane + Hydroquinone + Oxygen <=> Methanol + Quinone + H2O (R09518, EC 1.14.18.3). Catalysed by methane monooxygenase subunit A: Nmar_1500; methane/ammonia monooxygenase subunit B: Nmar_1503; methane/ammonia monooxygenase subunit C: Nmar_1502.
  D-Glucose 1-phosphate <=> D-Glucose 6-phosphate (R08639, EC 5.4.2.2). Catalysed by phosphomannomutase / phosphoglucomutase: Nmar_0224.
  Hexadecanoic acid <=> Palmitoyl-CoA. ATP + Hexadecanoic acid + CoA <=> AMP + Palmitoyl-CoA + Diphosphate (R01280, EC 6.2.1.3). Catalysed by long-chain-fatty-acid---CoA ligase: Nmar_0141.
  Ubiquinone + NADH + H+ => Ubiquinol + NAD+. Ubiquinone + NADH + H+ + 4 H+ <=> Ubiquinol + NAD+ + 4 H+ (R11945, EC 7.1.1.2). Catalysed by NADH-quinone oxidoreductase subunit A: Nmar_0276; NADH-quinone oxidoreductase subunit B: Nmar_0277; NADH-quinone oxidoreductase subunit C: Nmar_0278; NADH-quinone oxidoreductase subunit D: Nmar_0279; NADH-quinone oxidoreductase subunit H: Nmar_0280; NADH-quinone oxidoreductase subunit I: Nmar_0281; NADH-quinone oxidoreductase subunit K: Nmar_0283; NADH-quinone oxidoreductase subunit L: Nmar_0285; NADH-quinone oxidoreductase subunit M: Nmar_0284; NADH-quinone oxidoreductase subunit N: Nmar_0286.
  D-Ribose 5-phosphate <=> 5-Phospho-alpha-D-ribose 1-diphosphate. ATP + D-Ribose 5-phosphate <=> AMP + 5-Phospho-alpha-D-ribose 1-diphosphate (R01049, EC 2.7.6.1). Catalysed by ribose-phosphate pyrophosphokinase: Nmar_1774.

The pathway described above: Metabolic pathways - Nitrosopumilus maritimus
KEGG pathway nmr01100
